Gut microbiome atlas model msp_0720: Pantothenate and CoA biosynthesis
Organism: [Clostridium] sp. CAG:1024 (metagenomic species pangenome msp_0720)
9 reactions.
The model file names no subsystems; reactions are grouped by the subsystem or pathway that their identifiers have in BiGG, VMH, KEGG or MetaCyc, so a group may be only a fragment of its pathway.

1. 2,3-Dihydroxy-3-methylbutanoate hydro-lyase (rxn00898), EC 4.2.1.9
   2,3-Dihydroxy-isovalerate -> H2O + 3-Methyl-2-oxobutanoate  (cytosol)

2. (R)-Pantoate:NADP+ 2-oxidoreductase (rxn01790), EC 1.1.1.169
   NADPH + H+ + 2-Dehydropantoate -> NADP + Pantoate  (cytosol)

3. ATP:pantothenate 4'-phosphotransferase (rxn02128), EC 2.7.1.33, 2.7.1.34
   ATP + Pantetheine -> ADP + Phosphopantetheine  (cytosol)

4. ATP:pantetheine-4'-phosphate adenylyltransferase (rxn02175), EC 2.7.7.3
   ATP + Phosphopantetheine <-> PPi + Dephospho-CoA  (cytosol)

5. ATP:dephospho-CoA 3'-phosphotransferase (rxn00100), EC 2.7.1.24
   ATP + Dephospho-CoA -> ADP + CoA  (cytosol)

6. ATP:pantothenate 4'-phosphotransferase (rxn03047), EC 2.7.1.33
   ATP + N-Pantothenoylcysteine <-> ADP + (R)-4'-Phosphopantothenoyl-L-cysteine  (cytosol)

7. N-[(R)-4'-Phosphopantothenoyl]-L-cysteine carboxy-lyase (rxn02341), EC 4.1.1.36
   H+ + (R)-4'-Phosphopantothenoyl-L-cysteine -> CO2 + Phosphopantetheine  (cytosol)

8. CoA:apo-[acyl-carrier-protein] pantetheinephosphotransferase (rxn06023), EC 2.7.8.7
   CoA + apo-ACP -> Adenosine 3-5-bisphosphate + ACP  (cytosol)

9. ATP:pantothenate 4'-phosphotransferase (rxn12510), EC 2.7.1.33
   ATP + PAN -> ADP + 4-phosphopantothenate  (cytosol)